SRR9205715.asm1 (Gibbons-Lab/2021_microbiome_course_data): genome-scale metabolic model of an organism or community that the file does not name
File SRR9205715.asm1.xml.gz in the GitHub repository Gibbons-Lab/2021_microbiome_course_data.
Description: This model was built with CarveMe version 1.5.1

The model has 2653 reactions, 1612 metabolites and 779 genes. Metabolites by compartment: cytosol 1061, periplasm 278, extracellular space 273.
The model file names no subsystems; reactions are grouped by the subsystem or pathway that their identifiers have in BiGG, VMH, KEGG or MetaCyc, so a group may be only a fragment of its pathway.

Subsystems (reactions, genes):
- Exchange and demand reactions: 270, 0
- Transport, Inner Membrane: 226, 83
- Transport: 156, 89
- Alternate Carbon Metabolism: 133, 124
- Cofactor and Prosthetic Group Biosynthesis: 130, 107
- Nucleotide Salvage Pathway: 118, 58
- Glycerophospholipid metabolism: 107, 18
- PHAs Metabolism: 95, 3
- Transport, Outer Membrane Porin: 84, 5
- Amino Acid Metabolism: 54, 24
- Inorganic Ion Transport and Metabolism: 54, 53
- Nucleotide Metabolism: 47, 20
- Transport, Outer Membrane: 46, 7
- Reactions with no subsystem: 46, 35
- Cell Envelope Biosynthesis: 44, 34
- Transport, extracellular: 42, 32
- Fatty Acid Metabolism: 37, 13
- Murein Recycling: 35, 17
- Arginine and proline metabolism: 29, 20
- Glycolysis / Gluconeogenesis: 29, 47
- Membrane Lipid Metabolism: 28, 14
- Purine and Pyrimidine Biosynthesis: 28, 31
- Methionine Metabolism: 27, 22
- Oxidative Phosphorylation: 26, 38
- Valine, leucine, and isoleucine metabolism: 22, 23
- Cofactor and Prosthetic Group Metabolism: 21, 25
- Tyrosine, Tryptophan, and Phenylalanine Metabolism: 21, 28
- Pyrimidine metabolism: 21, 8
- Pyruvate metabolism: 19, 25
- Butanoate metabolism: 18, 18
- Amino acids and related molecules: 18, 14
- Folate Metabolism: 18, 19
- Histidine metabolism: 18, 18
- Cysteine Metabolism: 17, 29
- Citric Acid Cycle: 16, 20
- Transport, solvent extrusion: 16, 6
- Threonine and Lysine Metabolism: 15, 22
- Pentose phosphate pathway: 15, 18
- Murein Biosynthesis: 15, 9
- Nitrogen metabolism: 14, 11
- Glycine and Serine Metabolism: 14, 19
- Lipid Metabolism: 11, 8
- Purine metabolism: 11, 7
- Xenobiotic tolerance: 11, 5
- Carbohydrates and related molecules: 10, 9
- ATP-driven transport: 10, 7
- Alanine and Aspartate Metabolism: 9, 14
- Starch and sucrose metabolism: 9, 8
- Central Metabolism: 8, 10
- Fructose and mannose metabolism: 8, 11
- Carbohydrate Metabolism: 8, 5
- Energy Production and Conversion: 8, 7
- Glycine, serine and threonine metabolism: 8, 9
- Alternate Carbon and Nitrogen source, Amines and Polyamines Metabolism: 8, 2
- Iron uptake and metabolism: 8, 3
- Polyprenyl Metabolism: 8, 3
- Valine, leucine and isoleucine degradation: 8, 9
- Glutamate metabolism: 8, 16
- Metabolite Repair: 8, 2
- Transport, ABC system: 7, 6
- Alternate Carbon, Levulinate Metabolism: 7, 2
- Nucleotides: 7, 7
- Redox Metabolism: 7, 9
- Fatty acid activation: 7, 6
- Secondary transporters: 6, 7
- Fatty Acid Degradation: 6, 8
- Lipids: 6, 8
- Selenoamino acid metabolism: 6, 6
- Transport of unknown mechanism: 6, 1
- Methylglyoxal Metabolism: 6, 11
- Aromatic Compound degradation: 6, 3
- Galactose metabolism: 6, 4
- Folate biosynthesis: 6, 4
- Aromatic Compounds Degradation, B Ketoadipate pathway: 5, 0
- Lysine biosynthesis: 5, 5
- Lysine metabolism: 5, 3
- Propanoate metabolism: 5, 4
- TCA cycle: 5, 10
- 4 hydroxyphenylacetate catabolism: 5, 1
- Glyoxylate Metabolism: 5, 3
- Xylan Metabolism: 5, 4
- Vitamins and Cofactor Biosynthesis: 5, 3
- Anaplerotic Reactions: 5, 5
- NAD Metabolism: 5, 3
- Nucleotides and nucleic acids: 4, 3
- Stickland Reaction: 4, 3
- Alginate biosynthesis: 4, 2
- Heavy Metal Tolerance: 4, 3
- Membrane bioenergetics: 4, 4
- Sterol Biosynthesis: 4, 1
- Fatty acid synthesis: 4, 8
- Amino acid metabolism: Valine, Leucine and Isoleucine biosynthesis: 3, 3
- Riboflavin metabolism: 3, 4
- Thiamine metabolism: 3, 2
- Other Amino Acid Metabolism: 3, 2
- Sulfur metabolism: 3, 3
- Nicotinate and nicotinamide metabolism: 3, 3
- Glyoxylate and dicarboxylate metabolism: 3, 5
- One carbon pool by folate: 3, 4
- Pyrimidine catabolism: 3, 3
- Oxidoreduction of electron transfer metabolites: 3, 4
- Terpenoid backbone biosynthesis: 3, 3
- Mannan Metabolism: 3, 1
- Inositol phosphate metabolism: 3, 3
- Pantothenate and CoA biosynthesis: 2, 2
- Ubiquinone and other terpenoid-quinone biosynthesis: 2, 2
- Benzoate degradation: 2, 1
- Pentose and glucuronate interconversions: 2, 2
- aminophosphonate metabolism: 2, 3
- Phosphonate and phosphinate metabolism: 2, 2
- Coenzymes and prosthetic groups: 2, 2
- Purine metabolism (De novo): 2, 2
- Phenylalanine, tyrosine and tryptophan biosynthesis: 2, 3
- beta-Alanine metabolism: 2, 2
- ROS Detoxification: 2, 2
- Alternate Carbon, Ascorbate and Aldarate Metabolism: 2, 1
- Photosynthesis: 2, 2
- Glucan Metabolism: 2, 2
- Glutathione metabolism: 2, 2
- Nitrite metabolism: 2, 2
- Tyrosine metabolism: 2, 1
- Channel-type facilitator: 2, 4
- Cell Wall/Membrane/Envelope Metabolism: 2, 2
- Biomass and maintenance functions: 2, 2
- Gluconeogenesis: 2, 1
- Vitamin B6 metabolism: 2, 1
- Inorganic polyphosphates metabolism: 2, 1
- Aminosugar metabolism: 2, 5
- 1 2 Propanediol Catabolism: 1, 0
- Alternate Carbon: 1, 1
- Alternate Carbon, Butanediol Metabolism: 1, 2
- Amino acid metabolism: Cysteine and Methionine metabolism: 1, 1
- IMP Biosynthesis: 1, 2
- Glycerolipid metabolism: 1, 3
- Urea cycle/amino group metabolism: 1, 1
- Alanine, aspartate and glutamate metabolism: 1, 1
- Cell Envelope Biosynthesis, Cellulose Metabolism: 1, 1
- Alternate Carbon and Nitrogen source, Nucleotide Metabolism: 1, 0
- Other function: 1, 1
- Alternate Carbon and Nitrogen source, D Amino acids Metabolism: 1, 0
- Pyrimidine Biosynthesis: 1, 1
- Methionine Salvage: 1, 0
- Energy Metabolism: 1, 2
- Methane metabolism: 1, 2
- Phosphate and sulfur: 1, 0
- Cholesterol metabolism: 1, 3
- Lysine degradation: 1, 0
- Vitamin B12 and protoheme metabolism: 1, 1
- Putative Transporters: 1, 0
- Photorespiration/Glyoxylate Degredation: 1, 1
- Calvin cycle/Pentose phosphate pathway: 1, 1
- Hydrogen production: 1, 2
- Teichoic acid biosynthesis: 1, 1
- Sulfite metabolism: 1, 0
- Citrate cycle (TCA cycle): 1, 1
- Fatty acid elongation: 1, 5
- L-alpha-aminoadipic acid (L-AAA) biosynthesis: 1, 0
- Laminarine Metabolism: 1, 2
- Membrane Metabolism: 1, 1
- Cofactor and Prosthetic Group Biosynthesis, Terpenoid backbone biosynthesis: 1, 1
- Cofactor biosynthesis: Folate biosynthesis: 1, 2
- Respiratory chain: 1, 6
- Other: 1, 0
- Aromatic Acid Breakdown: 1, 1
- Phenylalanine metabolism: 1, 0
- CoA Biosynthesis: 1, 1
- Translation: 1, 2
- Pyridoxine Metabolism: 1, 1
- Raffinose Metabolism: 1, 1
- Glycogen and sucrose metabolism: 1, 1
- FUM transport: 1, 1
- Thiamin Biosynthesis: 1, 1
- Tryptophan metabolism: 1, 4
- Amino sugar and nucleotide sugar metabolism: 1, 1

Biomass reaction Biomass reaction: 0.000223 10-Formyltetrahydrofolate + 0.513689 L-Alanine + 0.000223 S-Adenosyl-L-methionine + 0.295792 L-Arginine + 0.241055 L-Asparagine + 0.241055 L-Aspartate + 54.1248 ATP + 0.005205 Calcium + 0.005205 Chloride + 0.000576 Coenzyme A + 0.0001 Co2+ + 0.133508 CTP + 0.000709 Copper + 0.09158 L-Cysteine + 0.026166 DATP + 0.027017 DCTP + 0.027017 DGTP + 0.026166 DTTP + 0.000223 Flavin adenine dinucleotide oxidized + 0.006715 Fe2+ + 0.007808 Iron (Fe3+) + 0.26316 L-Glutamine + 0.26316 L-Glutamate + 0.612638 Glycine + 0.215096 GTP + 48.6015 H2O + 0.094738 L-Histidine + 0.290529 L-Isoleucine + 0.195193 Potassium + 0.450531 L-Leucine + 0.343161 L-Lysine + 0.153686 L-Methionine + 0.008675 Magnesium + 0.000223 5,10-Methylenetetrahydrofolate + 0.000691 Manganese + 0.0001 Menaquinol 8 + 0.001831 Nicotinamide adenine dinucleotide + 0.000447 Nicotinamide adenine dinucleotide phosphate + 0.185265 L-Phenylalanine + 0.221055 L-Proline + 0.000223 Pyridoxal 5'-phosphate + 0.000223 Riboflavin C17H20N4O6 + 0.215792 L-Serine + 0.004338 Sulfate + 0.000223 5,6,7,8-Tetrahydrofolate + 0.000223 Thiamine diphosphate + 0.253687 L-Threonine + 0.056843 L-Tryptophan + 0.137896 L-Tyrosine + 0.1 Undecaprenyl-diphospho-N-acetylmuramoyl-(N-acetylglucosamine)-L-ala-D-glu-meso-2,6-diaminopimeloyl-D-ala-D-ala + 0.144104 UTP + 0.423162 L-Valine + 0.000341 Zinc => 53.95 ADP + 53.95 H+ + 53.9457 Phosphate + 0.773903 Diphosphate